One subsystem of GCF_022693575.1 (pascalaldo/bigg_models_data), a genome-scale metabolic model of an organism or community that the file does not name: 25 reactions and 2 genes.
The model file names no subsystems; reactions are grouped by the subsystem or pathway that their identifiers have in BiGG, VMH, KEGG or MetaCyc, so a group may be only a fragment of its pathway.

- CO2 [extracellular space] <=> CO2 [periplasm]. CO2 transport via diffusion (extracellular to periplasm), spontaneous (no gene).
- Fe2+ [extracellular space] <=> Fe2+ [periplasm]. Iron (II) transport via diffusion (extracellular to periplasm), encoded by CLOINNGCF_022693575_01915.
- Hydrogen peroxide [extracellular space] <=> Hydrogen peroxide [periplasm]. Hydrogen peroxide transport via diffusion (external), spontaneous (no gene).
- H2O [extracellular space] <=> H2O [periplasm]. H2O transport via diffusion (extracellular to periplasm), spontaneous (no gene).
- Methanol [extracellular space] <=> Methanol [periplasm]. Methanol transport via diffusion (extracellular to periplasm), spontaneous (no gene).
- Magnesium [extracellular space] <=> Magnesium [periplasm]. Magnesium (Mg+2) transport via diffusion (extracellular to periplasm), encoded by CLOINNGCF_022693575_04835.
- Ammonium [extracellular space] <=> Ammonium [periplasm]. Ammonia transport via diffusion (extracellular to periplasm), spontaneous (no gene).
- O2 [extracellular space] <=> O2 [periplasm]. Oxygen transport via diffusion (extracellular to periplasm), spontaneous (no gene).
Boundary reactions, extracellular space, both ways: Adenine; 2-Aminoethylphosphonate; N-Acetyl-D-glucosamine(anhydrous)N-Acetylmuramic acid; Cadmium; D-Fructose; D Galactosamine C6H13NO5; Beta D-Galactose; Hydrogen; L-alanine-L-glutamate; 2(alpha-D-Mannosyl)-D-glycerate; D-Mannitol; L-Prolinylglycine; Putrescine; Selenate; Thiamin; Trehalose; Urea.

Subsystem: Transport, Outer Membrane Porin